Pathway: Other glycan degradation - Synechococcus sp. CC9311
KEGG pathway syg00511
Organism: Synechococcus sp. CC9311 (Prokaryotes > Bacteria > Cyanobacteriota > Synechococcus)
The steps and any description are KEGG's general ones. This genome's genes are matched to them by orthology.
Class: Metabolism > Glycan biosynthesis and metabolism

Genes
- sync_0308: Glycoside hydrolase family 38 [K01191; EC 3.2.1.24]
- sync_0818: conserved hypothetical protein [K17108; EC 3.2.1.45]
